One subsystem of EMBL GEMs Desulfotomaculum guttoideum DSM 4024, a genome-scale metabolic model of Desulfotomaculum guttoideum DSM 4024: 6 reactions and 5 genes.
The model file names no subsystems; reactions are grouped by the subsystem or pathway that their identifiers have in BiGG, VMH, KEGG or MetaCyc, so a group may be only a fragment of its pathway.

reaction | equation | compartment | EC | gene rule | PMID
DCMP deaminase | DCMP + H+ + H2O <=> DUMP + Ammonium | cytosol | 3.5.4.12 | WP_092240779.1 | -
Thymidylate synthase (FAD dependent) | DUMP + H+ + 5,10-Methylenetetrahydrofolate + NADPH => DTMP + NADP+ + 5,6,7,8-Tetrahydrofolate | cytosol | 2.1.1.148 | - | -
DCTP deaminase | CTP + H+ + H2O => Ammonium + UTP | cytosol | 3.5.4.13 | WP_092249838.1 | -
Pyrimidine-nucleoside phosphorylase (cytosine) | Cytosine + Alpha-D-Ribose 1-phosphate => Cytidine + Phosphate | cytosol | 2.4.2.2 | WP_092250395.1 | -
ITP:cytidine 5'-phosphotransferase | Cytidine + ITP => CMP + H+ + IDP | cytosol | 2.7.1.48 | WP_092249536.1 | -
Uridine kinase (ITP:Uridine) | ITP + Uridine => H+ + IDP + UMP | cytosol | 2.7.1.48 | WP_025233292.1 or WP_092249536.1 | -

Subsystem: Pyrimidine metabolism